Glutathione metabolism in Collinsella aerofaciens
Subsystem of 74426.49 (emmamglass/ProbioticsAndWomensHealth), a genome-scale metabolic model of Collinsella aerofaciens. It holds 3 reactions and 2 genes.
The model file names no subsystems; reactions are grouped by the subsystem or pathway that their identifiers have in BiGG, VMH, KEGG or MetaCyc, so a group may be only a fragment of its pathway.
Gene identifiers with a prefix, such as cgo:Corgl_0597, appear to be sequence matches in KEGG and can belong to other species.

reaction | equation | compartment | EC | gene rule | PMID
rxn12049_c: S-adenosylmethioninamine:cadaverine 3-aminopropyltransferase | Cadaverine + S-Adenosylmethioninamine <-> Aminopropylcadaverine + H+ + 5-Methylthioadenosine | cytosol | 2.5.1.16 | cgo:Corgl_0597 | -
rxn31689_c: Cytosol Aminopeptidase | R-S-Cysteinylglycine + H2O <-> R-S-Alanine + Glycine | cytosol | 3.4.11.1, 3.4.11.2, 3.4.11.23 | caer:CSV91_05530 | -
rxn32991_c: L-cysteinylglycine dipeptidase | Cys-Gly + H2O <-> Glycine + L-Cysteine | cytosol | 3.4.11.1, 3.4.11.2, 3.4.11.23 | caer:CSV91_05530 | -

Genes: cgo:Corgl_0597, caer:CSV91_05530